One subsystem of iPfal18 (maureencarey/paradigm), a genome-scale metabolic model of Plasmodium falciparum 3D7: 5 reactions and 4 genes.
The model file names no subsystems; reactions are grouped by the subsystem or pathway that their identifiers have in BiGG, VMH, KEGG or MetaCyc, so a group may be only a fragment of its pathway.

reaction | equation | compartment | EC | gene rule | PMID
glutamine-fructose-6-phosphate transaminase (isomerizing) | D-Fructose 6-phosphate + L-Glutamine → D-Glucosamine 6-phosphate + L-Glutamate | cytosol | 2.6.1.16 | GFPT | -
UDP-N-acetylglucosamine diphosphorylase | N-Acetyl-D-glucosamine 1-phosphate + H+ + UTP C9H11N2O15P3 → Diphosphate + UDP-N-acetyl-D-glucosamine | cytosol | 2.7.7.23 | PF3D7_1343600 | -
GDP-mannose 4,6-dehydratase | GDP-D-mannose → GDP-4-dehydro-6-deoxy-D-mannose + H2O | cytosol | 4.2.1.47 | GMD | -
inositol-phosphate phosphatase | H2O + 1D-myo-Inositol 1-phosphate → Myo-Inositol + Phosphate | cytosol | 3.1.3.25 | - | -
UTP-glucose-1-phosphate uridylyltransferase (irreversible) | D-Glucose 1-phosphate + H+ + UTP C9H11N2O15P3 → Diphosphate + UDPglucose | cytosol | 2.7.7.64, 2.7.7.9 | PF3D7_1343600 or PF3D7_0517500 | -

Subsystem: Cell Envelope Biosynthesis